Cholesterol metabolism in Klebsiella pneumoniae subsp pneumoniae KPNIH11
Subsystem of AGORA2 Klebsiella pneumoniae subsp pneumoniae KPNIH11, a genome-scale metabolic model of Klebsiella pneumoniae subsp pneumoniae KPNIH11, version 2.01. It holds 6 reactions and 11 genes.
Reactions are grouped by the subsystem they have in other AGORA2 strains.

reaction | equation | compartment | EC | gene rule | PMID
Dimethylallyltranstransferase | Dimethylallyl diphosphate + Isopentenyl diphosphate => Geranyl diphosphate + Diphosphate | cytoplasm | 2.5.1.1 | (WP_002918380.1 or KPNIH11_RS14475) and (KPNIH11_RS23515 or WP_004151341.1) and unknown genes | -
Geranyltranstransferase | Geranyl diphosphate + Isopentenyl diphosphate => Farnesyl diphosphate + Diphosphate | cytoplasm | 2.5.1.10 | ((WP_004151341.1 or KPNIH11_RS23515) and (WP_002918380.1 or KPNIH11_RS14475) and unknown genes or KPNIH11_RS23515 or WP_004151341.1 | -
Farnesyltranstransferase | Farnesyl diphosphate + Isopentenyl diphosphate => 2-trans,6-trans,10-trans-geranylgeranyl diphosphate(3-) + Diphosphate | cytoplasm | 2.5.1.29 | KPNIH11_RS14475 or WP_002918380.1 | -
Farnesyltranstransferase (Trans, Trans, Cis-Geranylgeranyl Diphosphate-Generating) | Farnesyl diphosphate + Isopentenyl diphosphate => Diphosphate + trans,trans,cis-Geranylgeranyl diphosphate | cytoplasm | 2.5.1.- | KPNIH11_RS09455 | -
Squalene epoxidase (nad[c]) | H+ + NADH + O2 + squalene => (S)-2,3-epoxysqualene + H2O + NAD+ | cytoplasm | - | WP_002907771.1 or WP_002907759.1 or WP_004151785.1 or WP_002882894.1 | -
(S)-2,3-epoxysqualene synthase | lanosterol => (S)-2,3-epoxysqualene | cytoplasm | 5.4.99.7 | KPNIH11_RS13815 or WP_004160353.1 | -